One subsystem of AGORA2 Enterococcus faecium UAA725, a genome-scale metabolic model of Enterococcus faecium UAA725, version 2.01: 163 reactions and 112 genes.

1. Demand for ATP, Cytosolic
   ATP + H2O -> ADP + H+ + phosphate  (cytosol)

2. DNA replication
   -> DNA replication  (cytosol)
   Genes: (SKK_RS13235 or SKK_RS07470) and SKK_RS08520 and unknown gene and SKK_RS09010 and SKK_RS04730 and unknown gene and SKK_RS13990 and SKK_RS04975 and SKK_RS08535 and SKK_RS04690 and SKK_RS12045 and SKK_RS07165 and SKK_RS08530 and SKK_RS12020 and SKK_RS07160 and SKK_RS04970 and SKK_RS04925 and SKK_RS08515 and SKK_RS04795 and (SKK_RS04170 or SKK_RS08545) and SKK_RS06915 and SKK_RS05460 and SKK_RS04725

3. Protein biosynthesis
   -> Protein biosynthesis  (cytosol)
   Genes: SKK_RS08835 and SKK_RS07150 and (SKK_RS07660 or SKK_RS14500) and SKK_RS14000 and SKK_RS08550 and SKK_RS08820 and SKK_RS08865 and SKK_RS13620 and SKK_RS05630 and SKK_RS08905 and SKK_RS08760 and SKK_RS08855 and SKK_RS08540 and SKK_RS14115 and SKK_RS05635 and SKK_RS15950 and SKK_RS07155 and SKK_RS15130 and SKK_RS14550 and SKK_RS08840 and SKK_RS14325 and SKK_RS08830 and SKK_RS05640 and SKK_RS12175 and SKK_RS13260 and SKK_RS07535 and SKK_RS11960 and SKK_RS14140 and SKK_RS08815 and SKK_RS07145 and SKK_RS13830 and SKK_RS09140 and SKK_RS09610 and SKK_RS05910 and SKK_RS13195 and SKK_RS16240 and SKK_RS09280 and SKK_RS08220 and SKK_RS08765 and SKK_RS08870 and SKK_RS08920 and SKK_RS08950 and SKK_RS08510 and SKK_RS08825 and SKK_RS13820 and SKK_RS10235 and SKK_RS08790 and SKK_RS08800 and SKK_RS09615 and SKK_RS13625 and SKK_RS08910 and SKK_RS14540 and SKK_RS08195 and SKK_RS08795 and SKK_RS08880 and SKK_RS08900 and SKK_RS08860 and (SKK_RS09400 or SKK_RS08850) and SKK_RS08440 and unknown gene and SKK_RS15525 and SKK_RS12165 and SKK_RS08845 and SKK_RS05465 and SKK_RS08780 and SKK_RS07510 and SKK_RS14320 and SKK_RS08810 and SKK_RS08560 and SKK_RS16195 and SKK_RS08805 and SKK_RS17200 and SKK_RS08785 and SKK_RS08875 and SKK_RS16190 and SKK_RS12350 and SKK_RS14545

4. RNA transcription
   -> RNA transcription  (cytosol)
   Genes: unknown gene and SKK_RS08505 and SKK_RS08200 and SKK_RS14675 and SKK_RS07460 and unknown gene and SKK_RS09005 and SKK_RS08915 and SKK_RS04830 and SKK_RS13540 and SKK_RS04695 and SKK_RS13535 and SKK_RS14670

Boundary reactions, cytosol, leaves the system: 2-(Hydroxymethyl)phenol; 4-Hydroxy-benzyl alcohol; 5-deoxyribose; Hydroquinone; Sodium; teichuronic acid (GlcA + GalNac, 45 repeating unit).

Boundary reactions, cytosol, both ways: 4,5-dihydroxy-2,3-pentanedione; Produced biomass; Peptidoglycan polymer (n-1 subunits).

Boundary reactions, extracellular space, both ways: 1,2-Diacyl-sn-glycerol (dioctadecanoyl, n-C18:0); 1,5-Diaminopentane; 2-Oxobutanoate; L-dopa; 4-Aminobutanoate; 4-Amino-5-hydroxymethyl-2-methylpyrimidine; 7-Aminoclonazepam; chenodeoxycholate; Acetate; Acetaldehyde; N-acetyl-D-glucosamine; (R)-Acetoin; Adenosine; Adenosylcobalamin; D-alanine; L-alanine; L-alanyl-L-aspartate; L-alanyl-L-glutamine; L-alanyl-L-glutamate; L-alanylglycine; L-alanyl-L-histidine; L-alanyl-L-leucine; L-alanyl-L-threonine; 7-Amino Nitrozepam; L-arabinose; Arabinotriose; Arbutin; L-arginine; Arsenobetaine; Biotin; calcium(2+); Cadmium; cellobiose; L-cysteinylglycine; Chloramphenicol; Choline; Cholate; Choline sulfate; Chloride; Carbon dioxide; Co2+; L-Carnitine; crotonobetaine; Cu2+; Clonazepam; Gemcitabine; 2,2-Difluorodeoxyuridine; glycochenodeoxycholate; 1,4-Dihydroxy-2-naphthoate; Dopamine; 2-deoxy-D-ribose; Ethanol; Fe2+; Fe3+; Ferrichrome; Folate; Formate; D-Fructose; D-Galactose; galactitol; D-Glucosamine; gamma-butyrobetaine; glycocholate; D-glucose; L-glutamine; L-glutamate; Glycine; Glycyl-L-asparagine; Glycyl-L-aspartate; glycine betaine; Glycerol; Gly-Cys; Glycyl-L-glutamine; Glycyl-L-glutamate; Glycylleucine; Glycyl-L-methionine; Glycylphenylalanine; Glycylproline; Glycyl-L-tyrosine; proton; Water; Hg2+; L-histidine; Hypoxanthine; L-isoleucine; potassium; Kestose (2 fru, 1 glc inulin-type fructo-oligosaccharide); Kestopentaose (4 fru, 1 glc inulin-type fructo-oligosaccharide); Kestotetraose (3 fru, 1 glc inulin-type fructo-oligosaccharide); D-lactate; L-lactate; Lactulose; Lactose; L-leucine; L-lysine; Maltose; Maltohexaose; maltotriose; D-Mannose; mannotriose (beta-1,4); D-Methionine; L-methionine; L-methionyl-L-alanine; L-methionine-R-sulfoxide; L-Methionine Sulfoxide; magnesium; Mn2+; D-Mannitol; Menaquinone 7; Menaquinone 8; Sodium; Nicotinate; Nitrosochloramphenicol; Ammonium; Nitrite; Nitrazepam, Benzalin, Neozepam; O2; Ornithine; Lead; Protoheme; hydrogenphosphate; (R)-Pantothenate; L-proline; Putrescine; Ubiquinone-8; D-ribose; Riboflavin; Salicin; D-glucitol; D-serine; L-serine; Siroheme; sulfate; Spermidine; Succinate; Sucrose; Taurine; taurocholate; taurochenodeoxycholate; Thiamin; L-threonine; Trehalose; L-tryptophan; Tyramine; L-tyrosine; uracil; L-valine; Xanthine; aldehydo-D-xylose; Zinc.

Genes: SKK_RS13235, SKK_RS07470, SKK_RS08520, SKK_RS09010, SKK_RS04730, SKK_RS13990, SKK_RS04975, SKK_RS08535, SKK_RS04690, SKK_RS12045, SKK_RS07165, SKK_RS08530, SKK_RS12020, SKK_RS07160, SKK_RS04970, SKK_RS04925, SKK_RS08515, SKK_RS04795, SKK_RS04170, SKK_RS08545, SKK_RS06915, SKK_RS05460, SKK_RS04725, SKK_RS08835, SKK_RS07150, SKK_RS07660, SKK_RS14500, SKK_RS14000, SKK_RS08550, SKK_RS08820, SKK_RS08865, SKK_RS13620, SKK_RS05630, SKK_RS08905, SKK_RS08760, SKK_RS08855, SKK_RS08540, SKK_RS14115, SKK_RS05635, SKK_RS15950, SKK_RS07155, SKK_RS15130, SKK_RS14550, SKK_RS08840, SKK_RS14325, SKK_RS08830, SKK_RS05640, SKK_RS12175, SKK_RS13260, SKK_RS07535, SKK_RS11960, SKK_RS14140, SKK_RS08815, SKK_RS07145, SKK_RS13830, SKK_RS09140, SKK_RS09610, SKK_RS05910, SKK_RS13195, SKK_RS16240, SKK_RS09280, SKK_RS08220, SKK_RS08765, SKK_RS08870, SKK_RS08920, SKK_RS08950, SKK_RS08510, SKK_RS08825, SKK_RS13820, SKK_RS10235, SKK_RS08790, SKK_RS08800, SKK_RS09615, SKK_RS13625, SKK_RS08910, SKK_RS14540, SKK_RS08195, SKK_RS08795, SKK_RS08880, SKK_RS08900, SKK_RS08860, SKK_RS09400, SKK_RS08850, SKK_RS08440, SKK_RS15525, SKK_RS12165, SKK_RS08845, SKK_RS05465, SKK_RS08780, SKK_RS07510, SKK_RS14320, SKK_RS08810, SKK_RS08560, SKK_RS16195, SKK_RS08805, SKK_RS17200, SKK_RS08785, SKK_RS08875, SKK_RS16190, SKK_RS12350, SKK_RS14545, SKK_RS08505, SKK_RS08200, SKK_RS14675, SKK_RS07460, SKK_RS09005, SKK_RS08915, SKK_RS04830, SKK_RS13540, SKK_RS04695, SKK_RS13535, SKK_RS14670

Subsystem: Exchange/demand reaction